Propanoate metabolism in Escherichia coli DEC4D
Subsystem of AGORA2 Escherichia coli DEC4D, a genome-scale metabolic model of Escherichia coli DEC4D, version 2.01. It holds 18 reactions and 32 genes.

- 2-Hydroxybutyrate + NAD+ <-> 2-Oxobutanoate + H+ + NADH in the cytosol. 2-Hydroxybutyrate:NAD+ Oxidoreductase (EC 1.1.1.27), encoded by BC60_RS04850. Rhea 36374; KEGG R01000; MetaNetX MNXR94796.
- 2-Oxobutanoate + CoA -> Formate + Propanoyl-CoA in the cytosol. 2-Oxobutanoate formate lyase (EC 2.3.1.54), encoded by (BC60_RS07360 or BC60_RS02925) or BC60_RS07360. MetaNetX MNXR3938.
- H2O + Oxaloacetate + Propanoyl-CoA -> 2-methylcitrate(3-) + CoA + H+ in the cytosol. 2-Methylcitrate Synthase (EC 2.3.3.5), encoded by (BC60_RS23310 or WP_001285914.1) or BC60_RS02790. Rhea 23783; KEGG R00931; MetaNetX MNXR101417.
- 2-methylcitrate(3-) -> (Z)-but-2-ene-1,2,3-tricarboxylate + H2O in the cytosol. 2-methylcitrate dehydratase (EC 4.2.1.79), encoded by BC60_RS23305 or WP_001275870.1. MetaNetX MNXR33677.
- (Z)-but-2-ene-1,2,3-tricarboxylate + H2O -> (2S,3R)-3-hydroxybutane-1,2,3-tricarboxylate in the cytosol. 2-methylisocitrate dehydratase (EC 4.2.1.99), no gene assigned.
- (2S,3R)-3-hydroxybutane-1,2,3-tricarboxylate <-> Pyruvate + Succinate in the cytosol. methylisocitrate lyase (EC 4.1.3.30), encoded by WP_000052201.1 or BC60_RS23315. MetaNetX MNXR3442.
- Malonyl-CoA + Pyruvate <-> Acetyl-CoA + Oxaloacetate in the cytosol. Malonyl CoA pyruvate carboxytransferase, encoded by BC60_RS01670. MetaNetX MNXR14578.
- (S)-methylmalonyl-CoA(5-) + Pyruvate <-> Oxaloacetate + Propanoyl-CoA in the cytosol. S 2 Methyl 3 oxopropanoyl CoA pyruvate carboxyltransferase, encoded by BC60_RS01670. MetaNetX MNXR84576.
- choloyl-CoA(4-) + Propanoyl-CoA <-> 3alpha,7alpha,12alpha-trihydroxy-24-oxo-5beta-cholestan-26-oyl-CoA(4-) + CoA in the cytosol. Propanoyl-CoA:acetyl-CoA C-acyltransferase, encoded by BC60_RS23265 or WP_001301800.1.
- phosphate + Propanoyl-CoA -> CoA + Propanoyl phosphate in the cytosol. Phosphate acetyltransferase (EC 2.3.1.8), encoded by WP_000086716.1 or WP_000582946.1 or BC60_RS11500. MetaNetX MNXR4501.
- ADP + Propanoyl phosphate <-> ATP + Propionate in the cytosol. Propionate kinase (EC 2.7.2.1), encoded by (BC60_RS07355 or WP_000095707.1 or BC60_RS11505) or (WP_001301837.1 or BC60_RS07355) or (BC60_RS07355 or WP_001301837.1). MetaNetX MNXR4375.
- ATP + CoA + Propionate -> ADP + phosphate + Propanoyl-CoA in the cytosol. Acetate Coenzyme A Ligase (ADP-Forming) (EC 6.2.1.13), encoded by (WP_000078217.1 or BC60_RS02535) and (BC60_RS23300 or WP_000010271.1). MetaNetX MNXR95221.
- ATP + CoA + Propionate -> AMP + Propanoyl-CoA + Diphosphate in the cytosol. Acetyl Coenzyme A Synthase (Propionate) (EC 6.2.1.17), encoded by WP_000010271.1 or BC60_RS23300. MetaNetX MNXR95222.
- 3-hydroxypropionate + NAD+ <-> H+ + 3-oxopropanoate + NADH in the cytosol. 3-Hydroxypropionate Dehydrogenase (EC 1.1.1.59), encoded by BC60_RS16690. MetaNetX MNXR161.
- CoA + 3-oxopropanoate + NADP+ <-> H+ + Malonyl-CoA + NADPH in the cytosol. 3-Oxopropanoate:NADP+ oxidoreductase (decarboxylating, CoA-acetylating), encoded by BC60_RS05870 or WP_000799956.1. MetaNetX MNXR8994.
- Acetoacetate + ATP + CoA -> Acetoacetyl-CoA + AMP + Diphosphate in the cytosol. Acetoacetyl Coenzyme A:Acetate Coa-Transferase (EC 6.2.1.16), encoded by unknown gene and (BC60_RS14070 or WP_032102015.1). Rhea 16120; KEGG R01357; MetaNetX MNXR95136.
- ATP + H+ + Isobutyrate, 2-Methylpropanoate <-> 2-Methylpropanoyl phosphate + ADP in the cytosol. ATP:branched-chain-fatty-acid 1-phosphotransferase, encoded by WP_001290322.1.
- Succinyl-CoA <-> (R)-methylmalonyl-CoA(5-) in the cytosol. Methylmalonyl-CoA mutase (EC 5.4.99.2), encoded by WP_000064252.1 or BC60_RS08330. MetaNetX MNXR3604.